Histidine metabolism in Staphylococcus aureus (strain N315)
Subsystem of Path2Models BMID000000140807, a genome-scale metabolic model of Staphylococcus aureus (strain N315). It holds 15 reactions and 16 genes.
The model assigns no subsystems; reactions are grouped by the KEGG pathway of their KEGG reaction, so a group may be only a fragment of its pathway. Arrows are two-way because the pipeline did not curate directions.

1. 4-imidazolone-5-propanoate amidohydrolase, EC 3.5.2.7
   H(+) + H2O + 4-Imidazolone-5-propanoate ⇌ H(+) + N-formimidoyl-L-glutamate(1-)  (intracellular)
   Genes: SA2121

2. N-Formimino-L-glutamate formiminohydrolase, EC 3.5.3.8
   H2O + N-formimidoyl-L-glutamate(1-) ⇌ formamide + L-glutamate  (intracellular)
   Genes: SA2125

3. 5-Amino-2-oxopentanoate:2-oxoglutarate aminotransferase, EC 2.6.1.9
   3-(imidazol-4-yl)-2-oxopropyl phosphate(2-) + L-glutamate ⇌ L-histidinol phosphate(1-) + 2-oxoglutarate  (intracellular)
   Genes: SA0679 or SA2469

4. R04558, EC 2.4.2.-, 4.1.3.-
   H(+) + D-erythro-1-(imidazol-4-yl)glycerol 3-phosphate(2-) + 5-amino-1-(5-phospho-D-ribosyl)imidazole-4-carboxamide(2-) + L-glutamate ⇌ 5-[(5-phospho-1-deoxy-D-ribulos-1-ylimino)methylamino]-1-(5-phospho-D-ribosyl)imidazole-4-carboxamide + L-glutamine zwitterion  (intracellular)
   Genes: SA2465 or SA2467

5. N-(5'-Phospho-D-ribosylformimino)-5-amino-1- (5''-phospho-D-ribosyl)-4-imidazolecarboxamide ketol-isomerase, EC 5.3.1.16
   1-(5-phospho-D-ribosyl)-5-[(5-phospho-D-ribosylamino)methylideneamino]imidazole-4-carboxamide(4-) ⇌ 5-[(5-phospho-1-deoxy-D-ribulos-1-ylimino)methylamino]-1-(5-phospho-D-ribosyl)imidazole-4-carboxamide  (intracellular)
   Genes: SA2466

6. 5-Formiminotetrahydrofolate:L-glutamate N-formiminotransferase, EC 2.1.2.5, 4.3.1.4
   L-glutamate + 5-formimidoyltetrahydrofolate(2-) ⇌ N-formimidoyl-L-glutamate(1-) + (6S)-5,6,7,8-tetrahydrofolate  (intracellular)
   Genes: SA2125

7. 4,5-Dihydro-4-oxo-5-imidazolepropanoate hydro-lyase, EC 4.2.1.49
   H(+) + 4-Imidazolone-5-propanoate ⇌ H(+) + H2O + trans-urocanate  (intracellular)
   Genes: SA2122

8. L-histidine ammonia-lyase (urocanate-forming), EC 4.3.1.3
   NH4(+) + trans-urocanate ⇌ L-histidine zwitterion  (intracellular)
   Genes: SA0008

9. L-histidinal:NAD+ oxidoreductase, EC 1.1.1.23
   H2O + L-histidinal + NAD(+) ⇌ 2 H(+) + NADH(2-) + L-histidine zwitterion  (intracellular)
   Genes: SA2470

10. Imidazole acetaldehyde:NAD+ oxidoreductase, EC 1.2.1.3
   2 H(+) + NADH(2-) + imidazole-4-acetate ⇌ imidazole-4-acetaldehyde + H2O + NAD(+)  (intracellular)
   Genes: SA0162 or SA1736 or SA1924

11. L-Histidinol:NAD+ oxidoreductase, EC 1.1.1.23
   H(+) + NADH(2-) + L-histidinal ⇌ L-histidinol(1+) + NAD(+)  (intracellular)
   Genes: SA2470

12. 1-(5-phospho-D-ribosyl)-ATP:diphosphate phospho-alpha-D-ribosyl-transferase, EC 2.4.2.17
   ATP + 5-phosphoribosyl diphosphate ⇌ diphosphate(3-) + 1-(5-phospho-D-ribosyl)-ATP  (intracellular)
   Genes: SA2471

13. Phosphoribosyl-ATP pyrophosphohydrolase, EC 3.6.1.31
   H(+) + diphosphate(3-) + 1-(5-phosphoribosyl)-5'-AMP ⇌ 1-(5-phospho-D-ribosyl)-ATP + H2O  (intracellular)
   Genes: SA2464

14. D-erythro-1-(Imidazol-4-yl)glycerol 3-phosphate hydro-lyase, EC 4.2.1.19
   3-(imidazol-4-yl)-2-oxopropyl phosphate(2-) + H2O ⇌ D-erythro-1-(imidazol-4-yl)glycerol 3-phosphate(2-)  (intracellular)
   Genes: SA2468

15. 1-(5-phospho-D-ribosyl)-AMP 1,6-hydrolase, EC 3.5.4.19
   1-(5-phospho-D-ribosyl)-5-[(5-phospho-D-ribosylamino)methylideneamino]imidazole-4-carboxamide(4-) ⇌ 1-(5-phosphoribosyl)-5'-AMP + H2O  (intracellular)
   Genes: SA2464

Genes: SA2125, SA2121, SA2122, SA0008, SA0162, SA1736, SA1924, SA2471, SA2470, SA0679, SA2469, SA2468, SA2466, SA2464, SA2465, SA2467